Exchange and demand reactions in Bradyrhizobium japonicum
Subsystem of Bradyrhizobium japonicum_GCF_001887695.1 (jmcamza/biotech-strains-gems), a genome-scale metabolic model of Bradyrhizobium japonicum. It holds 217 reactions.

Boundary reactions, extracellular space, both ways: D-Glucose; H2O; H+; L-Leucine; L-Alanine; Chloride; Phosphate; Adenosine; Inosine; Ammonium; Glycine; L-Threonine; L-Arginine; AMP; Fe3+; L-Lysine; L-Aspartate; Arsenite; Potassium; L-Proline; Calcium; Magnesium; Mn2+; Co2+; Zinc; CMP; Cu2+; O2; L-Glutamate; Deoxyadenosine; Deoxycytidine; Fe2+; GMP; Guanosine; Hydrogen sulfide; Hypoxanthine; L-Isoleucine; L-Methionine; Molybdate; UMP; Uridine; Sulfate; L-Valine; Thymidine; Uracil.
Boundary reactions, extracellular space, leaves the system: 3,4-Dihydroxybenzoate; 3 Hydroxyphenylacetic acid; 3-Methylbutanoic acid; 3-Oxoadipate; L-alanine-D-glutamate-meso-2,6-diaminoheptanedioate; 4-Hydroxybenzaldehyde; 4-Hydroxy-benzyl alcohol; 4-Hydroxybenzoate; L-alanine-D-glutamate-meso-2,6-diaminoheptanedioate-D-alanine; Dextrin; L-Arabinose; Acetaldehyde; Acetate; N-Acetylneuraminate; 4-Amino-4-deoxy-L-arabinose modified core oligosaccharide lipid A; R Acetoin; Acetamide; 2-Oxoglutarate; L-Malate; D-Alanine; L-Glutamine; Cys-Gly; Maltose; Maltotriose; N-Acetyl-D-glucosamine(anhydrous)N-Acetylmuramic acid; D Arabinose; Ornithine; Arsenate; Methanol; Butanol; Butanesulfonate; Butanesulfonate; Butyrate (n-C4:0); Benzyl alcohol; Benzoate; Choline sulfate; Citrate; Succinate; Formate; Oxalate; CO2; Coniferol; L-Carnitine; Crotonobetaine; Cu+; Cyanate; Cytidine; Diacetyl; DAMP; Decanoate (n-C10:0); DCMP; DGMP; Deoxyguanosine; D-Lactate; Deoxyribose; DTMP; Deoxyuridine; 1-deoxy-D-xylulose; (enterobacterial common antigen)x4 core oligosaccharide lipid A; D-Galacturonate; Ethanesulfonate; Ethanesulfonate; Ethanol; H2; Enterochelin; Fe-enterobactin; D-Fructose; Fumarate; Sn-Glycero-3-phosphocholine; Sn-Glycero-3-phospho-1-inositol; Glycerophosphoserine; D-Galactose; Beta D-Galactose; L-Galactonate; D-Galactonate; D Galactarate; D-Galactarate; Galactitol; Reduced glutathione; D-Gluconate; D-Glucarate; D-Glucuronate; Glycerol 3-phosphate; D-Glyceraldehyde; Glycine betaine; Glycerol 2-phosphate; Glycolate; Glycerol; Oxidized glutathione; Hydrogen peroxide; Guanine; 3-hydroxycinnamic acid; Hexanesulfonate; 4-Hydroxyphenylacetate; 3-(3-hydroxy-phenyl)propionate; Taurine; Isobutyrate; IMP; Myo-Inositol; Isethionic acid; Isethionate; L-Cysteate; KDO(2)-lipid (A); L-Lactate; Laminaribiose; Laminarin (n=30 repeat units, beta -1,3 glc); D-Malate; Maltoheptaose; Maltotetraose; Two linked disacharide pentapeptide murein units (uncrosslinked, middle of chain); Two disacharide linked murein units, pentapeptide crosslinked tetrapeptide (A2pm->D-ala) (middle of chain); Three disacharide linked murein units (pentapeptide crosslinked tetrapeptide (A2pm->D-ala) tetrapeptide corsslinked tetrapeptide (A2pm->D-ala)) (middle of chain); Two disacharide linked murein units, tetrapeptide corsslinked tetrapeptide (A2pm->D-ala) (middle of chain); Three disacharide linked murein units (tetrapeptide crosslinked tetrapeptide (A2pm->D-ala) & tetrapeptide corsslinked tetrapeptide (A2pm->D-ala)) (middle of chain); Two linked disacharide pentapeptide and tetrapeptide murein units (uncrosslinked, middle of chain); Two linked disacharide tetrapeptide murein units (uncrosslinked, middle of chain); Two linked disacharide tetrapeptide and tripeptide murein units (uncrosslinked, middle of chain); Two linked disacharide pentapeptide and tripeptide murein units (uncrosslinked, middle of chain); Melibiose; Undecaprenyl-diphospho-N-acetylmuramoyl-(N-acetylglucosamine)-L-ala-D-glu-meso-2,6-diaminopimeloyl-D-ala-D-ala; Methanesulfonate; Nitrogen; Nitrite; Nitrate; Nitric oxide; Oxaloacetate; Octanoate (n-C8:0); Orotate; Phenylacetic acid; Phthiocerol dimycocerosate A (Mtb); Propionate (n-C3:0); 1-Propanol; Phenylpropanoate; L-Prolinylglycine; Putrescine; P-methyltoluene; Pyridoxamine; Pyridoxine; Pyruvate; Raffinose; Ribitol; Spermidine; Urea; D-Ribose; Salmochelin-S4-Fe-III; Salmochelin-S4; D-Sorbitol; Shikimate; Sulfite; Sulfur.
Boundary reactions, extracellular space, leaves the system: Sucrose; Sulfoacetate; Sulfoacetate; Trans 4 Hydroxycinnamate; D-tartrate; L-tartrate; Thymine; Toluene; Trehalose; Thiosulfate; Xanthosine 5'-phosphate; Xanthosine; Xylan (12 backbone units, 3 glcur side chain); Xylan (4 backbone units, 1 glcur side chain); Xylan (8 backbone units, 2 glcur side chain); D-Xylose.
Boundary reactions, cytosol, leaves the system: 2-Octaprenyl-6-hydroxyphenol; 4-Hydroxy-benzyl alcohol; 5'-deoxyribose; Bis-molybdopterin guanine dinucleotide; Lipoate (protein bound); (2R,4S)-2-methyl-2,3,3,4-tetrahydroxytetrahydrofuran.